A KEGG organism pathway
Organism: Pteropus vampyrus (Indian flying fox) (Eukaryotes > Animals > Mammals > Chiroptera)
Projected from a reference pathway through KEGG orthologs, so not all of it need apply to this organism.

Reaction sequence 1
1. 1-Phosphatidyl-D-myo-inositol => 1-Phosphatidyl-1D-myo-inositol 4-phosphate. ATP + 1-Phosphatidyl-D-myo-inositol <=> ADP + 1-Phosphatidyl-1D-myo-inositol 4-phosphate (R03361, EC 2.7.1.67). Catalysed by phosphatidylinositol 4-kinase A: PI4KA (120606836); phosphatidylinositol 4-kinase type 2: PI4K2B (120582774), PI4K2A (120609238); phosphatidylinositol 4-kinase B: PI4KB (120585230).
2. 1-Phosphatidyl-1D-myo-inositol 4-phosphate => 1-Phosphatidyl-D-myo-inositol 4,5-bisphosphate. ATP + 1-Phosphatidyl-1D-myo-inositol 4-phosphate <=> ADP + 1-Phosphatidyl-D-myo-inositol 4,5-bisphosphate (R03469, EC 2.7.1.68). Catalysed by 1-phosphatidylinositol-4-phosphate 5-kinase: PIP5K1B (120581436), PIP5K1A (120585232), PIP5K1C (120615366); phosphatidylinositol-4-phosphate 5-kinase-like protein 1: PIP5KL1 (120601702).
3. 1-Phosphatidyl-D-myo-inositol 4,5-bisphosphate => D-myo-Inositol 1,4,5-trisphosphate. 1-Phosphatidyl-D-myo-inositol 4,5-bisphosphate + H2O <=> D-myo-Inositol 1,4,5-trisphosphate + 1,2-Diacyl-sn-glycerol (R03435, EC 3.1.4.11). Catalysed by phosphatidylinositol phospholipase C, gamma-1: PLCG1 (120603668); phosphatidylinositol phospholipase C, delta: PLCD1 (120586748), PLCD4 (120587659), PLCD3 (120589243); phosphatidylinositol phospholipase C, beta: PLCB2 (120587190), PLCB3 (120600630), PLCB4 (120611916), PLCB1 (120611973); phosphatidylinositol phospholipase C, gamma-2: PLCG2 (120622970); phosphatidylinositol phospholipase C, epsilon: PLCE1 (120609283); phosphatidylinositol phospholipase C, zeta: PLCZ1 (120618606); phosphatidylinositol phospholipase C, eta: PLCH1 (120598781), PLCH2 (120614130).
4. D-myo-Inositol 1,4,5-trisphosphate => 1D-myo-Inositol 1,3,4,5-tetrakisphosphate. ATP + D-myo-Inositol 1,4,5-trisphosphate <=> ADP + 1D-myo-Inositol 1,3,4,5-tetrakisphosphate (R03433, EC 2.7.1.127). Catalysed by 1D-myo-inositol-triphosphate 3-kinase: ITPKA (120587153), ITPKC (120595372), ITPKB (120619113).

Reaction sequence 2
1. 1D-myo-Inositol 1,3,4,5-tetrakisphosphate => 1D-myo-Inositol 1,3,4-trisphosphate. 1D-myo-Inositol 1,3,4,5-tetrakisphosphate + H2O <=> 1D-myo-Inositol 1,3,4-trisphosphate + Orthophosphate (R03430, EC 3.1.3.56). Catalysed by inositol polyphosphate 5-phosphatase INPP5A: INPP5A (120581223); inositol polyphosphate 5-phosphatase INPP5J/K: INPP5J (120602004), INPP5K (120621035).
2. 1D-myo-Inositol 1,3,4-trisphosphate => D-myo-Inositol 3,4-bisphosphate. 1D-myo-Inositol 1,3,4-trisphosphate + H2O <=> D-myo-Inositol 3,4-bisphosphate + Orthophosphate (R03427, EC 3.1.3.57). Catalysed by inositol polyphosphate 1-phosphatase: INPP1 (120587469).
3. D-myo-Inositol 3,4-bisphosphate => 1D-myo-Inositol 3-phosphate. D-myo-Inositol 3,4-bisphosphate + H2O <=> 1D-myo-Inositol 3-phosphate + Orthophosphate (R04372, EC 3.1.3.66). Catalysed by inositol polyphosphate-4-phosphatase: INPP4A (120610226), INPP4B (120613237).
4. 1D-myo-Inositol 3-phosphate => myo-Inositol. 1D-myo-Inositol 3-phosphate + H2O <=> myo-Inositol + Orthophosphate (R01187, EC 3.1.3.25). Catalysed by myo-inositol-1(or 4)-monophosphatase: IMPA1 (120585547), IMPA2 (120588849).

Reaction sequence 3 (genes listed for only part of it)
1. 1D-myo-Inositol 1,3,4-trisphosphate => 1D-myo-Inositol 1,3,4,6-tetrakisphosphate. ATP + 1D-myo-Inositol 1,3,4-trisphosphate <=> ADP + 1D-myo-Inositol 1,3,4,6-tetrakisphosphate (R03429, EC 2.7.1.159). Catalysed by inositol-1,3,4-trisphosphate 5/6-kinase / inositol-tetrakisphosphate 1-kinase: ITPK1 (120619630).
2. 1D-myo-Inositol 1,3,4,6-tetrakisphosphate => 1D-myo-Inositol 1,3,4,5,6-pentakisphosphate. ATP + 1D-myo-Inositol 1,3,4,6-tetrakisphosphate <=> ADP + 1D-myo-Inositol 1,3,4,5,6-pentakisphosphate (R03478, EC 2.7.1.140). Catalysed by inositol-polyphosphate multikinase: IPMK (120609380).
3. 1D-myo-Inositol 1,3,4,5,6-pentakisphosphate => Phytic acid. Reaction R05202. No gene is listed for this step.

Further reactions
* 1-Phosphatidyl-D-myo-inositol => Inositol 1-phosphate. 1-Phosphatidyl-D-myo-inositol + H2O <=> Inositol 1-phosphate + 1,2-Diacyl-sn-glycerol (R03332, EC 3.1.4.11). Catalysed by phosphatidylinositol phospholipase C, gamma-1: PLCG1; phosphatidylinositol phospholipase C, delta: PLCD1, PLCD4, PLCD3; phosphatidylinositol phospholipase C, beta: PLCB2, PLCB3, PLCB4, PLCB1; phosphatidylinositol phospholipase C, gamma-2: PLCG2; phosphatidylinositol phospholipase C, epsilon: PLCE1; phosphatidylinositol phospholipase C, zeta: PLCZ1; phosphatidylinositol phospholipase C, eta: PLCH1, PLCH2.
* Inositol 1-phosphate => myo-Inositol. Inositol 1-phosphate + H2O <=> myo-Inositol + Orthophosphate (R01185, EC 3.1.3.25). Catalysed by myo-inositol-1(or 4)-monophosphatase: IMPA1, IMPA2.
* 3-Oxopropanoate => Acetyl-CoA. 3-Oxopropanoate + CoA + NAD+ <=> Acetyl-CoA + CO2 + NADH + H+ (R00705, EC 1.2.1.18, 1.2.1.27). Catalysed by malonate-semialdehyde dehydrogenase (acetylating) / methylmalonate-semialdehyde dehydrogenase: ALDH6A1 (120619486).
* 3-Oxopropanoate => Acetyl-CoA. 3-Oxopropanoate + CoA + NADP+ <=> Acetyl-CoA + CO2 + NADPH + H+ (R00706, EC 1.2.1.18). Catalysed by malonate-semialdehyde dehydrogenase (acetylating) / methylmalonate-semialdehyde dehydrogenase: ALDH6A1.
* Glycerone phosphate => D-Glyceraldehyde 3-phosphate. D-Glyceraldehyde 3-phosphate <=> Glycerone phosphate (R01015, EC 5.3.1.1). Catalysed by triosephosphate isomerase (TIM): TPI1 (120611668).
* myo-Inositol => D-Glucuronate. myo-Inositol + Oxygen <=> D-Glucuronate + H2O (R01184, EC 1.13.99.1). Catalysed by inositol oxygenase: MIOX (120602828).
* myo-Inositol => 1-Phosphatidyl-D-myo-inositol. CDP-diacylglycerol + myo-Inositol <=> CMP + 1-Phosphatidyl-D-myo-inositol (R01802, EC 2.7.8.11). Catalysed by CDP-diacylglycerol--inositol 3-phosphatidyltransferase: CDIPT (120620107).
* 1-Phosphatidyl-D-myo-inositol => 1-Phosphatidyl-1D-myo-inositol 3-phosphate. ATP + 1-Phosphatidyl-D-myo-inositol <=> ADP + 1-Phosphatidyl-1D-myo-inositol 3-phosphate (R03362, EC 2.7.1.137, 2.7.1.154). Catalysed by phosphatidylinositol 3-kinase: PIK3C3 (120586191); phosphatidylinositol-4-phosphate 3-kinase: PIK3C2A (120593614), PIK3C2B (120617971), PIK3C2G (120618393).
* 1-Phosphatidyl-1D-myo-inositol 3-phosphate => 1-Phosphatidyl-D-myo-inositol. 1-Phosphatidyl-1D-myo-inositol 3-phosphate + H2O <=> 1-Phosphatidyl-D-myo-inositol + Orthophosphate (R03363, EC 3.1.3.64, 3.1.3.67). Catalysed by myotubularin: MTM1 (120606392); phosphatidylinositol-3,4,5-trisphosphate 3-phosphatase and dual-specificity protein phosphatase PTEN: PTEN (120609356).
* Phosphatidylinositol-3,4,5-trisphosphate => 1-Phosphatidyl-D-myo-inositol 4,5-bisphosphate. Phosphatidylinositol-3,4,5-trisphosphate + H2O <=> 1-Phosphatidyl-D-myo-inositol 4,5-bisphosphate + Orthophosphate (R04513, EC 3.1.3.67). Catalysed by phosphatidylinositol-3,4,5-trisphosphate 3-phosphatase and dual-specificity protein phosphatase PTEN: PTEN.
* 1-Phosphatidyl-D-myo-inositol 4,5-bisphosphate => 1-Phosphatidyl-1D-myo-inositol 4-phosphate. 1-Phosphatidyl-D-myo-inositol 4,5-bisphosphate + H2O <=> 1-Phosphatidyl-1D-myo-inositol 4-phosphate + Orthophosphate (R04404, EC 3.1.3.36). Catalysed by inositol polyphosphate 5-phosphatase INPP5B/F: INPP5B (120593262), OCRL (120604302); inositol polyphosphate 5-phosphatase INPP5E: INPP5E (120599819); synaptojanin: SYNJ1 (120598702), SYNJ2 (120611445).
* 1-Phosphatidyl-1D-myo-inositol 4-phosphate => 1-Phosphatidyl-1D-myo-inositol 3,4-bisphosphate. ATP + 1-Phosphatidyl-1D-myo-inositol 4-phosphate <=> ADP + 1-Phosphatidyl-1D-myo-inositol 3,4-bisphosphate (R05795, EC 2.7.1.154). Catalysed by phosphatidylinositol-4-phosphate 3-kinase: PIK3C2A, PIK3C2B, PIK3C2G.
* 1-Phosphatidyl-1D-myo-inositol 3,4-bisphosphate => 1-Phosphatidyl-1D-myo-inositol 3-phosphate. 1-Phosphatidyl-1D-myo-inositol 3,4-bisphosphate + H2O <=> 1-Phosphatidyl-1D-myo-inositol 3-phosphate + Orthophosphate (R07299, EC 3.1.3.66). Catalysed by inositol polyphosphate-4-phosphatase: INPP4A, INPP4B.
* 1-Phosphatidyl-1D-myo-inositol 3-phosphate => 1-Phosphatidyl-1D-myo-inositol 3,5-bisphosphate. ATP + 1-Phosphatidyl-1D-myo-inositol 3-phosphate <=> ADP + 1-Phosphatidyl-1D-myo-inositol 3,5-bisphosphate (R05802, EC 2.7.1.150). Catalysed by 1-phosphatidylinositol-3-phosphate 5-kinase: PIKFYVE (120587593).
* 1-Phosphatidyl-1D-myo-inositol 3,5-bisphosphate => 1-Phosphatidyl-1D-myo-inositol 5-phosphate. 1-Phosphatidyl-1D-myo-inositol 3,5-bisphosphate + H2O <=> 1-Phosphatidyl-1D-myo-inositol 5-phosphate + Orthophosphate (R10928, EC 3.1.3.95). Catalysed by myotubularin: MTM1; myotubularin-related protein 1/2: MTMR1 (120606386), MTMR2 (120618102); myotubularin-related protein 3/4: MTMR3 (120601928), MTMR4 (120620810); myotubularin-related protein 6/7/8: MTMR7 (120583827), MTMR8 (120592518), MTMR6 (120610648); myotubularin-related protein 14: MTMR14 (120621435).
* 1-Phosphatidyl-1D-myo-inositol 5-phosphate => 1-Phosphatidyl-D-myo-inositol 4,5-bisphosphate. ATP + 1-Phosphatidyl-1D-myo-inositol 5-phosphate <=> ADP + 1-Phosphatidyl-D-myo-inositol 4,5-bisphosphate (R05803, EC 2.7.1.149). Catalysed by 1-phosphatidylinositol-5-phosphate 4-kinase: PIP4K2B (120611216), PIP4K2A (120614671).
* 1-Phosphatidyl-D-myo-inositol 4,5-bisphosphate => Phosphatidylinositol-3,4,5-trisphosphate. ATP + 1-Phosphatidyl-D-myo-inositol 4,5-bisphosphate <=> ADP + Phosphatidylinositol-3,4,5-trisphosphate (R04545, EC 2.7.1.153). Catalysed by phosphatidylinositol-4,5-bisphosphate 3-kinase catalytic subunit alpha/beta/delta: PIK3CB (120582132), PIK3CD (120585845), PIK3CA (120596984); phosphatidylinositol-4,5-bisphosphate 3-kinase catalytic subunit gamma: PIK3CG (120591586).
* Phosphatidylinositol-3,4,5-trisphosphate => 1-Phosphatidyl-1D-myo-inositol 3,4-bisphosphate. Phosphatidylinositol-3,4,5-trisphosphate + H2O <=> 1-Phosphatidyl-1D-myo-inositol 3,4-bisphosphate + Orthophosphate (R09827, EC 3.1.3.36, 3.1.3.86). Catalysed by inositol polyphosphate 5-phosphatase INPP5B/F: INPP5B, OCRL; phosphatidylinositol-3,4,5-trisphosphate 5-phosphatase 1: INPP5D (120596806); phosphatidylinositol-3,4,5-trisphosphate 5-phosphatase 2: INPPL1 (120590298); inositol polyphosphate 5-phosphatase INPP5E: INPP5E; synaptojanin: SYNJ1, SYNJ2.
* 1-Phosphatidyl-1D-myo-inositol 3,5-bisphosphate => 1-Phosphatidyl-1D-myo-inositol 3-phosphate. 1-Phosphatidyl-1D-myo-inositol 3,5-bisphosphate + H2O <=> 1-Phosphatidyl-1D-myo-inositol 3-phosphate + Orthophosphate (R12124, EC 3.1.3.-). Catalysed by phosphatidylinositol 3,5-bisphosphate 5-phosphatase: FIG4 (120608347).
* 1-Phosphatidyl-1D-myo-inositol 4-phosphate => 1-Phosphatidyl-D-myo-inositol. 1-Phosphatidyl-1D-myo-inositol 4-phosphate + H2O <=> 1-Phosphatidyl-D-myo-inositol + Orthophosphate (R11680, EC 3.1.3.-). Catalysed by phosphatidylinositol 4-phosphatase: SACM1L (120582261); phosphatidylinositol 4-phosphatase: INPP5F (120608872).
* D-myo-Inositol 1,4,5-trisphosphate => 1D-myo-Inositol 1,4-bisphosphate. D-myo-Inositol 1,4,5-trisphosphate + H2O <=> 1D-myo-Inositol 1,4-bisphosphate + Orthophosphate (R03394, EC 3.1.3.56). Catalysed by inositol polyphosphate 5-phosphatase INPP5A: INPP5A; inositol polyphosphate 5-phosphatase INPP5J/K: INPP5J, INPP5K.
* 1D-myo-Inositol 1,4-bisphosphate => myo-Inositol 4-phosphate. 1D-myo-Inositol 1,4-bisphosphate + H2O <=> myo-Inositol 4-phosphate + Orthophosphate (R03393, EC 3.1.3.57). Catalysed by inositol polyphosphate 1-phosphatase: INPP1.
* myo-Inositol 4-phosphate => myo-Inositol. myo-Inositol 4-phosphate + H2O <=> myo-Inositol + Orthophosphate (R01186, EC 3.1.3.25). Catalysed by myo-inositol-1(or 4)-monophosphatase: IMPA1, IMPA2.
* D-myo-Inositol 1,4,5-trisphosphate => 1D-myo-Inositol 1,4,5,6-tetrakisphosphate. ATP + D-myo-Inositol 1,4,5-trisphosphate <=> ADP + 1D-myo-Inositol 1,4,5,6-tetrakisphosphate (R05800, EC 2.7.1.151). Catalysed by inositol-polyphosphate multikinase: IPMK.
* 1D-myo-Inositol 1,4,5,6-tetrakisphosphate => 1D-myo-Inositol 1,3,4,5,6-pentakisphosphate. ATP + 1D-myo-Inositol 1,4,5,6-tetrakisphosphate <=> ADP + 1D-myo-Inositol 1,3,4,5,6-pentakisphosphate (R05801, EC 2.7.1.151). Catalysed by inositol-polyphosphate multikinase: IPMK.
* 1D-myo-Inositol 1,3,4,5-tetrakisphosphate => D-myo-Inositol 1,4,5-trisphosphate. 1D-myo-Inositol 1,3,4,5-tetrakisphosphate + H2O <=> D-myo-Inositol 1,4,5-trisphosphate + Orthophosphate (R03434, EC 3.1.3.62). Catalysed by multiple inositol-polyphosphate phosphatase / 2,3-bisphosphoglycerate 3-phosphatase: MINPP1 (120609362).
* 1D-myo-Inositol 1,3,4-trisphosphate => 1D-myo-Inositol 1,3,4,5-tetrakisphosphate. ATP + 1D-myo-Inositol 1,3,4-trisphosphate <=> ADP + 1D-myo-Inositol 1,3,4,5-tetrakisphosphate (R03428, EC 2.7.1.159). Catalysed by inositol-1,3,4-trisphosphate 5/6-kinase / inositol-tetrakisphosphate 1-kinase: ITPK1.
* Phytic acid => 1-Diphosinositol pentakisphosphate. ATP + Phytic acid <=> ADP + 1-Diphosinositol pentakisphosphate (R05799, EC 2.7.4.24). Catalysed by inositol-hexakisphosphate/diphosphoinositol-pentakisphosphate 1-kinase: PPIP5K2 (120590781), PPIP5K1 (120622726).
* 1-Diphosinositol pentakisphosphate => 1D-myo-Inositol 1,5-bis(diphosphate) 2,3,4,6-tetrakisphosphate. ATP + 1-Diphosinositol pentakisphosphate <=> ADP + 1D-myo-Inositol 1,5-bis(diphosphate) 2,3,4,6-tetrakisphosphate (R10548, EC 2.7.4.21). Catalysed by inositol-hexakisphosphate 5-kinase: IP6K2 (120582322), IP6K1 (120582362), IP6K3 (120597651).
* Phytic acid => 5-PP-InsP5. ATP + Phytic acid <=> ADP + 5-PP-InsP5 (R09087, EC 2.7.4.21). Catalysed by inositol-hexakisphosphate 5-kinase: IP6K2, IP6K1, IP6K3.
* 5-PP-InsP5 => 1D-myo-Inositol 1,5-bis(diphosphate) 2,3,4,6-tetrakisphosphate. ATP + 5-PP-InsP5 <=> ADP + 1D-myo-Inositol 1,5-bis(diphosphate) 2,3,4,6-tetrakisphosphate (R08964, EC 2.7.4.24). Catalysed by inositol-hexakisphosphate/diphosphoinositol-pentakisphosphate 1-kinase: PPIP5K2, PPIP5K1.
* D-myo-Inositol 1,3-bisphosphate => Inositol 1-phosphate. D-myo-Inositol 1,3-bisphosphate + H2O <=> Inositol 1-phosphate + Orthophosphate (R03330, EC 3.1.3.64). Catalysed by myotubularin: MTM1.
* 1D-myo-Inositol 3,4,5,6-tetrakisphosphate <=> 1D-myo-Inositol 1,3,4,5,6-pentakisphosphate. ATP + 1D-myo-Inositol 3,4,5,6-tetrakisphosphate <=> ADP + 1D-myo-Inositol 1,3,4,5,6-pentakisphosphate (R03479, EC 2.7.1.134). Catalysed by inositol-1,3,4-trisphosphate 5/6-kinase / inositol-tetrakisphosphate 1-kinase: ITPK1.
* D-Glucose 6-phosphate <=> 1D-myo-Inositol 3-phosphate (R07324, EC 5.5.1.4). Catalysed by myo-inositol-1-phosphate synthase: ISYNA1 (120606563).

The pathway described above: Inositol phosphate metabolism - Pteropus vampyrus (Indian flying fox)
KEGG pathway pgig00562
Class: Metabolism > Carbohydrate metabolism

Modules complete in this genome
* Inositol phosphate metabolism, PI=> PIP2 => Ins(1,4,5)P3 => Ins(1,3,4,5)P4 (M00130)
* Inositol phosphate metabolism, Ins(1,3,4,5)P4 => Ins(1,3,4)P3 => myo-inositol (M00131)
